One subsystem of PlantCoreMetabolism v2.0.0 (sshameer/Sorghum), a genome-scale metabolic model of an organism or community that the file does not name: 4 reactions.

reaction | equation | compartment | EC | gene rule | PMID
2.7.7.13-RXN:Mannose-1-phosphate guanylyltransferase | MANNOSE-1P + 0.35 aGTP + 0.65 GTP + H+ -> GDP-MANNOSE + 0.35 aPPI + 0.65 PPi | cytoplasm | 2.7.7.13 | - | -
PGLUCISOM-RXN:Glucose-6-phosphate isomerase | GLC-6-P <-> FRUCTOSE-6P | cytoplasm | 5.3.1.9 | - | -
MANNPISOM-RXN:Mannose-6-phosphate isomerase | FRUCTOSE-6P <-> MANNOSE-6P | cytoplasm | 5.3.1.8 | - | -
PGLUCISOM-RXN:Glucose-6-phosphate isomerase | GLC-6-P <-> FRUCTOSE-6P | plastid | 5.3.1.9 | - | -

Subsystem: GDP-mannosebiosynthesisI